One subsystem of KBase model GCF_001447335.1, a genome-scale metabolic model of Aeromonas schubertii: 3 reactions and 7 genes.
The model file names no subsystems; reactions are grouped by the subsystem or pathway that their identifiers have in BiGG, VMH, KEGG or MetaCyc, so a group may be only a fragment of its pathway.

1. ATP:glycerol 3-phosphotransferase, EC 2.7.1.30
   ATP + Glycerol <=> ADP + H+ + Glycerol-3-phosphate  (cytosol)
   Genes: WL1483_RS08510

2. Glycerol:NAD+ oxidoreductase, EC 1.1.1.-, 1.1.1.1, 1.1.1.21
   NAD + Glycerol <=> NADH + H+ + D-Glyceraldehyde  (cytosol)
   Genes: WL1483_RS07450 and WL1483_RS06025 and WL1483_RS06365

3. D-Glyceraldehyde:NAD+ oxidoreductase, EC 1.2.1.3
   H2O + NAD + D-Glyceraldehyde => NADH + 2 H+ + Glycerate  (cytosol)
   Genes: WL1483_RS19765 and WL1483_RS04685 and WL1483_RS06040

Subsystem: Glycerolipid metabolism